Cardiolipin Biosynthesis CL(18:4(6Z,9Z,12Z,15Z)/18:0/16:1(9Z)/16:1(9Z)) (SMP0219465)

Organism: Homo sapiens
Category: Metabolite Pathway / Metabolic

Summary:
Cardiolipin (CL) is an important component of the inner mitochondrial membrane where it constitutes about 20% of the total lipid composition. It is essential for the optimal function of numerous enzymes that are involved in mitochondrial energy metabolism (Wikipedia). Cardiolipin biosynthesis occurs mainly in the mitochondria, but there also exists an alternative synthesis route for CDP-diacylglycerol that takes place in the endoplasmic reticulum. This second route may supplement this pathway. All membrane-localized enzymes are coloured dark green in the image. First, dihydroxyacetone phosphate (or glycerone phosphate) from glycolysis is used by the cytosolic enzyme glycerol-3-phosphate dehydrogenase [NAD(+)] to synthesize sn-glycerol 3-phosphate. Second, the mitochondrial outer membrane enzyme glycerol-3-phosphate acyltransferase esterifies an acyl-group to the sn-1 position of sn-glycerol 3-phosphate to form 1-acyl-sn-glycerol 3-phosphate (lysophosphatidic acid or LPA). Third, the enzyme 1-acyl-sn-glycerol-3-phosphate acyltransferase converts LPA into phosphatidic acid (PA or 1,2-diacyl-sn-glycerol 3-phosphate) by esterifying an acyl-group to the sn-2 position of the glycerol backbone. PA is then transferred to the inner mitochondrial membrane to continue cardiolipin synthesis. Fourth, magnesium-dependent phosphatidate cytidylyltransferase catalyzes the conversion of PA into CDP-diacylglycerol. Fifth, CDP-diacylglycerol--glycerol-3-phosphate 3-phosphatidyltransferase synthesizes phosphatidylglycerophosphate (PGP). Sixth, phosphatidylglycerophosphatase and protein-tyrosine phosphatase dephosphorylates PGP to form phosphatidylglycerol (PG). Last, cardiolipin synthase catalyzes the synthesis of cardiolipin by transferring a phosphatidyl group from a second CDP-diacylglycerol to PG. It requires a divalent metal cation cofactor.

Reactions among these elements:
1. Dihydroxyacetone phosphate + NADH => Glycerol 3-phosphate + NAD; catalysed by Glycerol-3-phosphate dehydrogenase [NAD(+)], cytoplasmic (GPD1)
2. Stearidonoyl-CoA + Glycerol 3-phosphate => Coenzyme A + LysoPA(18:4(6Z,9Z,12Z,15Z)/0:0); catalysed by Glycerol-3-phosphate acyltransferase (GPAM)

Proteins:
Glycerol-3-phosphate dehydrogenase [NAD(+)], cytoplasmic (GPD1, P21695); 1-Acyl-sn-glycerol-3-phosphate acyltransferase epsilon (AGPAT5, Q9NUQ2); Phosphatidate cytidylyltransferase 2 (CDS2, O95674); CDP-diacylglycerol--glycerol-3-phosphate 3-phosphatidyltransferase, mitochondrial (PGS1, Q32NB8); Phosphatidylglycerophosphatase and protein-tyrosine phosphatase 1 (PTPMT1, Q8WUK0); Cardiolipin synthase (CRLS1, Q9UJA2); Glycerol-3-phosphate acyltransferase

Genes in the diagram:
GPAM

Metabolites:
CDP-DG(16:1(9Z)/16:1(9Z)); Coenzyme A; Cytidine monophosphate; Cytidine triphosphate; Dihydroxyacetone phosphate; Glycerol 3-phosphate; Hydrogen Ion; LysoPA(18:4(6Z,9Z,12Z,15Z)/0:0); NAD; NADH; PA(18:4(6Z,9Z,12Z,15Z)/18:0); PG(16:0/16:0); Phosphate; Pyrophosphate; Stearidonoyl-CoA; Stearoyl-CoA; Water

References:
PMID 16678169, PMID 21173190, PMID 22409430, PMID 18238778, PMID 24549054, PMID 7772607, PMID 14702039, PMID 17974005